Beta-alanine metabolism in Staphylococcus epidermidis VCU045
Subsystem of AGORA2 Staphylococcus epidermidis VCU045, a genome-scale metabolic model of Staphylococcus epidermidis VCU045, version 2.01. It holds 9 reactions and 16 genes.

1. Aminobutyraldehyde Dehydrogenase (ABUTD), EC 1.2.1.-, 1.2.1.19, 1.2.1.3
   4-Aminobutanal + H2O + NAD+ => 4-Aminobutanoate + 2 H+ + NADH  (cytosol)
   Genes: (SEVCU045_RS02930 or EQW00_RS04705 [WP_001830423.1] or WP_002469543.1 or SEVCU045_RS01275 or WP_002456688.1 or EQW00_RS04095 [WP_001832742.1]) or (SEVCU045_RS08155 or EQW00_RS07295 [WP_001831123.1])
   Rhea 19108; KEGG R02549; MetaNetX MNXR95191

2. 4-Aminobutyraldehyde:nad[c]+ oxidoreductase (ABUTR), EC 1.2.1.3
   4-Aminobutanal + H2O + NADP+ <=> 4-Aminobutanoate + 2 H+ + NADPH  (cytosol)
   Genes: WP_002456688.1 or EQW00_RS04095 [WP_001832742.1] or SEVCU045_RS01275 or SEVCU045_RS02930 or WP_002469543.1 or EQW00_RS04705 [WP_001830423.1]
   MetaNetX MNXR14923

3. Aspartate 1-Decarboxylase (ASP1DC), EC 4.1.1.11, 4.1.1.15
   L-aspartate + H+ => beta-alanine + CO2  (cytosol)
   Genes: 904321.3.1687.peg
   Rhea 19500; KEGG R00489; MetaNetX MNXR96077

4. B-alanine-pyruvate aminotransferase (APATr), EC 2.6.1.18
   beta-alanine + Pyruvate <=> L-alanine + 3-oxopropanoate  (cytosol)
   Genes: dat [WP_001830829.1]
   MetaNetX MNXR738

5. beta-Alanyl-N(pai)-methyl-L-histidine hydrolase (BAMHH)
   Anserine + H2O <=> 3-Methylhistidine + beta-alanine  (cytosol)
   Genes: EQW00_RS06610 [WP_001831174.1]

6. N-(D-1-carboxyethyl)-beta-alanine:NAD+ oxidoreductase(beta-alanine-forming) (CEBALAOR)
   beta-Alanopine + H2O + NAD+ <=> beta-alanine + H+ + NADH + Pyruvate  (cytosol)
   Genes: SEVCU045_RS04600

7. N-Acetyl-beta-alanine amidohydrolase (NABALAAH)
   H2O + N-Acetyl-beta-alanine <=> Acetate + beta-alanine  (cytosol)
   Genes: nagA [WP_001830343.1] or SEVCU045_RS05220

8. beta-Alanyl-CoA cmmonia-lyase (BACOAAL)
   beta-Alanyl-CoA <=> H+ + Ammonium + acryloyl-CoA(4-)  (cytosol)
   Genes: SEVCU045_RS03235 or argH [WP_002439068.1]

9. Beta-Aminopropion Aldehyde:NAD+ Oxidoreductase (BAMPPALDOX)
   beta-Aminopropion aldehyde + H2O + NAD+ => beta-alanine + 2 H+ + NADH  (cytosol)
   Genes: WP_002469543.1 or EQW00_RS04705 [WP_001830423.1] or SEVCU045_RS02930 or EQW00_RS04095 [WP_001832742.1] or WP_002456688.1 or SEVCU045_RS01275
   MetaNetX MNXR95891

Genes: SEVCU045_RS02930, EQW00_RS04705, WP_002469543.1, SEVCU045_RS01275, WP_002456688.1, EQW00_RS04095, SEVCU045_RS08155, EQW00_RS07295, dat, 904321.3.1687.peg, SEVCU045_RS03235, argH, EQW00_RS06610, SEVCU045_RS04600, nagA, SEVCU045_RS05220